Alternate Carbon source in an organism or community that the file does not name
Subsystem of iECBD_1354 (pascalaldo/bigg_models_data), a genome-scale metabolic model of an organism or community that the file does not name. It holds 3 reactions and 5 genes.
The model file names no subsystems; reactions are grouped by the subsystem or pathway that their identifiers have in BiGG, VMH, KEGG or MetaCyc, so a group may be only a fragment of its pathway.

- D Galactosamine [periplasm] + Phosphoenolpyruvate [cytosol] -> D Galactosamine 6 phosphate [cytosol] + Pyruvate [cytosol]. D Galactosamine transport via PEPPyr periplasm, encoded by ECBD_0606 and ECBD_0602 and ECBD_0601 and ECBD_0600.
- D Galactosamine 6 phosphate + H2O -> Ammonium + D Tagatose 6 phosphate in the cytosol. N Acetyl D Galactosamine 6 phosphate isomerase (EC 3.5.99, 5.3.1.-), encoded by ECBD_0599.
- N Acetyl D galactosamine 6 phosphate + H2O -> D Galactosamine 6 phosphate + Ammonium in the cytosol. D Galactosamine 6 phosphate isomerase, encoded by ECBD_0599.

Genes: ECBD_0599, ECBD_0606, ECBD_0602, ECBD_0601, ECBD_0600